One subsystem of 856.21 (emmamglass/PATHGENN), a genome-scale metabolic model of Fusobacterium varium: 18 reactions and 18 genes.
The model file names no subsystems; reactions are grouped by the subsystem or pathway that their identifiers have in BiGG, VMH, KEGG or MetaCyc, so a group may be only a fragment of its pathway.
Gene identifiers with a prefix, such as fva:FV113G1_02570, appear to be sequence matches in KEGG and can belong to other species.

- ATP + NAD ⇌ NADP + ADP + H+ in the cytosol. Rxnbwi-19.X (EC 2.7.1.23), encoded by fva:FV113G1_02570.
- O2 + L-Aspartate → Iminoaspartate + H2O2 in the cytosol. L-Aspartate Oxidase (EC 1.4.3.16), encoded by ful:C4N20_03260.
- Glycerone-phosphate + Iminoaspartate → 2 H2O + Phosphate + H+ + Quinolinate in the cytosol. Quinolinate Synthase (EC 2.5.1.72), encoded by ful:C4N20_03265.
- 2,5-Dihydroxypyridine + O2 → N-Formyl maleamic acid + H+ in the cytosol. 2,5-Dihydroxypyridine:Oxygen 5,6-Oxidoreductase (EC 1.13.11.9), encoded by ful:C4N20_03270 or has:Halsa_0295.
- H2O + NAD → AMP + 2 H+ + Nicotinamide ribonucleotide in the cytosol. NAD diphosphatase (EC 3.6.1.22, 3.6.1.9), encoded by bhu:bhn_I2652 or hyt:HXX25_04770.
- Nicotinamide ribonucleotide + H2O ⇌ Nicotinate ribonucleotide + NH3 in the cytosol. Nicotinamide-D-ribonucleotide amidohydrolase (EC 3.5.1.42), encoded by fva:FV113G1_04960.
- ATP + Nicotinate ribonucleotide → PPi + Deamido-NAD in the cytosol. Atp:Nicotinamide-Nucleotide Adenylyltransferase, Nucleus (EC 2.7.7.1, 2.7.7.18), encoded by fva:FV113G1_27690 or clt:CM240_1495 or smf:Smon_0517.
- Deamido-NAD + H2O + ATP + L-Glutamine → NAD + PPi + AMP + L-Glutamate + 2 H+ in the cytosol. Nad(+) Synthase (Glutamine-Hydrolysing) (EC 6.3.5.1), encoded by bts:Btus_0976.
- H2O + Deamido-NAD ⇌ AMP + 2 H+ + Nicotinate ribonucleotide in the cytosol. Deamino-NAD+ nucleotidohydrolase (EC 3.6.1.22, 3.6.1.9), encoded by bhu:bhn_I2652 or hyt:HXX25_04770.
- PPi + Nicotinate ribonucleotide ⇌ PRPP + Niacin in the cytosol. Nicotinate Phosphoribosyltransferase (EC 2.4.2.11), encoded by aaxa:NCTC10138_01451 or ful:C4N20_10485.
- Nicotinate D-ribonucleoside + Phosphate ⇌ Niacin + H+ + Ribose 1-phosphate in the cytosol. Nicotinate D-ribonucleoside:orthophosphate ribosyltransferase (EC 2.4.2.1), encoded by fva:FV113G1_32880.
- H2O + Nicotinamide ⇌ NH3 + Niacin in the cytosol. Nicotinamidase (EC 3.5.1.19, 3.5.1.4), encoded by ful:C4N20_06840.
- N-Ribosylnicotinamide + Phosphate ⇌ Nicotinamide + H+ + Ribose 1-phosphate in the cytosol. N-Ribosylnicotinamide:orthophosphate ribosyltransferase (EC 2.4.2.1), encoded by fva:FV113G1_32880.
- H2O + Nicotinate ribonucleotide → Phosphate + Nicotinate D-ribonucleoside in the cytosol. Nicotinate D-ribonucleotide phosphohydrolase (EC 3.1.3.5), encoded by fva:FV113G1_04440.
- ATP + NH3 + Deamido-NAD → NAD + PPi + AMP + 2 H+ in the cytosol. Nad(+) Synthetase (EC 6.3.1.5, 6.3.5.1), encoded by fva:FV113G1_04230.
- ATP + Nicotinamide ribonucleotide ⇌ NAD + PPi in the cytosol. Atp:Nicotinamide-Nucleotide Adenylyltransferase, Nucleus (EC 2.7.7.1, 2.7.7.18), encoded by fva:FV113G1_27690 or clt:CM240_1495 or smf:Smon_0517.
- H2O + Nicotinamide ribonucleotide ⇌ Phosphate + N-Ribosylnicotinamide in the cytosol. Nicotinamide ribonucleotide phosphohydrolase (EC 3.1.3.5), encoded by fva:FV113G1_04440.
- ATP + N-Ribosylnicotinamide ⇌ ADP + H+ + Nicotinamide ribonucleotide in the cytosol. ATP:N-ribosylnicotinamide 5'-phosphotransferase (EC 2.7.1.22), encoded by smf:Smon_0517.

Genes: bts:Btus_0976, fva:FV113G1_32880, fva:FV113G1_04960, fva:FV113G1_02570, fva:FV113G1_27690, clt:CM240_1495, smf:Smon_0517, ful:C4N20_03260, ful:C4N20_03270, has:Halsa_0295, aaxa:NCTC10138_01451, ful:C4N20_10485, bhu:bhn_I2652, hyt:HXX25_04770, ful:C4N20_03265, ful:C4N20_06840, fva:FV113G1_04440, fva:FV113G1_04230

Subsystem: Nicotinate and nicotinamide metabolism